PROTEIN DEGRADATION in an organism or community that the file does not name
Subsystem of reduced_model_CF_ZeLa_P6_Bio144 (LewisLabUCSD/iCHO3K), a genome-scale metabolic model of an organism or community that the file does not name. It holds 3 reactions and 1 gene.

1. Lipoprotein Lipase
   hdl (high-density lipoprotein) -> 20 chsterol c + 160 cholesterol ester + hdl-remnant (high-density lipoprotein)  (extracellular space)
   Genes: Lpl

2. Lipoprotein Lipase
   ldl (low-density lipoprotein) -> 680 chsterol c + 1515 cholesterol ester + ldl-remnant (low-density lipoprotein)  (extracellular space)
   Genes: Lpl

3. Protein Degradation
   43 h2o + 43 atp c10h12n5o13p3 + mitoapo-acp -> 3 l-alanine + 3 glycine + l-asparagine + 13 l-aspartate(1-) + 9 l-glutamate(1-) + l-argininium(1+) + 5 l-proline + 43 adp c10h12n5o10p2 + 43 phosphate + 3 l-glutamine + 3 l-serine + l-threonine + l-cysteine + 5 l-methionine + 3 l-phenylalanine + 4 l-tyrosine + 8 l-isoleucine + 10 l-leucine + 7 l-lysinium(1+) + 6 l-valine + l-histidine  (mitochondrion)